Cardiolipin Biosynthesis CL(14:1(11Z)/15:1(11Z)/16:1(11Z)/23:1(9Z)) (SMP0008986, PW009844)

Organism: Saccharomyces cerevisiae
Category: Metabolite Pathway / Metabolic

Summary
The biosynthesis of cardiolipin (CL) begins in the endoplasmic reticulum. Glycerone phosphate interacts with an NADPH resulting in the release of NADP and glycerol 3-phosphate. Glycerol 3-phosphate reacts with glycerol-3-phosphate O-acyltransferase resulting in the release of 1-acyl-sn-glycerol 3-phosphate (lysophosphatidic acid or LysoPA). The resulting compound reacts with an acyl-CoA via lysophosphatidate acyltransferase, resulting in the release of a phosphatidic acid (PA or 1,2-diacyl-sn-glycerol 3-phosphate). Phosphatidic acid is transported to the mitochondrial outer membrane. Once in, it gets transported into the mitochondrial inner membrane. The phosphatidic acid reacts with cytidine triphosphate through a phosphatidate cytidyltransferase resulting in the release of a CDP-diacylglycerol (CDP-DG). The resulting compound reacts with a glycerol 3-phosphate through a CDP-diacylglycerol-glycerol-3-phosphate 3-phosphatidyltransferase resulting in the release of cytidine monophosphate and phosphatidylglycerophosphate (PGP). PGP reacts with phosphatidylglycerophosphatase GEP4 resulting in the release of phosphatidylglycerol (PG). PG reacts with a CDP-DG through a cardiolipin synthase resulting in the release of CL and cytidine monophosphate. Cardiolipin remodelling begins with the removal of an acyl chain to form 1-monolysocardiolipin (1-MLCL) via the lipase Cld1p. This is followed by the enzyme Taz1p transferring an acyl chain from a phospholipid (e.g. phosphatidylcholine) to reform cardiolipin.

Reactions
1. Hydrogen Ion + Glycerone phosphate + NADPH => NADP + Glycerol 3-phosphate
2. (2E)-Hexadecenoyl-CoA + Glycerol 3-phosphate => Coenzyme A + 1-palmitoylglycerol 3-phosphate; catalysed by Glycerol-3-phosphate O-acyltransferase (GPT2, SCT1)
3. Palmityl-CoA + 1-palmitoylglycerol 3-phosphate => Coenzyme A + PA(14:1(11Z)/15:1(11Z)); catalysed by oleoyl-CoA: lysophosphatidate acyltransferase (LOA1, ALE1, TGL4, SLC1, TGL5)
4. Transport: PA(14:1(11Z)/15:1(11Z)) [Mitochondrial Outer Membrane] => PA(14:1(11Z)/15:1(11Z)) [Inner Membrane]; transporter: Ups1/Mdm35p heterodimer (UPS1, MDM35)
5. Transport: PA(14:1(11Z)/15:1(11Z)) [Endoplasmic Reticulum] => PA(14:1(11Z)/15:1(11Z)) [Mitochondrial Outer Membrane]; transporter: ERMES COMPLEX (MMM1, MDM12, MDM10, MDM34)
6. PA(14:1(11Z)/15:1(11Z)) + Cytidine triphosphate + Hydrogen Ion => CDP-DG(14:1(11Z)/15:1(11Z)) + Pyrophosphate; catalysed by Phosphatidate cytidylyltransferase (CDS1, TAM41); EC 2.7.7.41
7. CDP-DG(14:1(11Z)/15:1(11Z)) + Glycerol 3-phosphate => Cytidine monophosphate + PGP(16:0/16:0) + Hydrogen Ion; catalysed by CDP-diacylglycerol--glycerol-3-phosphate 3-phosphatidyltransferase (PGS1); EC 2.7.8.5
8. Water + PGP(16:0/16:0) => PG(16:0/16:0) + Phosphate; catalysed by Phosphatidylglycerophosphatase GEP4, mitochondrial (GEP4); EC 3.1.3.27
9. CDP-DG(16:1(11Z)/23:1(9Z)) + PG(16:0/16:0) => Cytidine monophosphate + Hydrogen Ion + CL(14:1(11Z)/15:1(11Z)/16:1(11Z)/23:1(9Z)); catalysed by Cardiolipin synthase (CMP-forming) (CRD1); EC 2.7.8.41
10. CL(14:1(11Z)/15:1(11Z)/16:1(11Z)/23:1(9Z)) => CL(14:1(11Z)/15:1(11Z)/16:1(11Z)/23:1(9Z)) (the change is not specified)
11. CL(14:1(11Z)/15:1(11Z)/16:1(11Z)/23:1(9Z)) => 1-MLCL(0:0/16:0/16:0/16:0); catalysed by lipase Cldp1 (CENPK1137D_3078)
12. 1-MLCL(0:0/16:0/16:0/16:0) => 2-MLCL(16:0/16:0/16:0/0:0)
13. 2-MLCL(16:0/16:0/16:0/0:0) => 2-MLCL(16:0/16:0/16:0/0:0) (the change is not specified)
14. 2-MLCL(16:0/16:0/16:0/0:0) => CL(14:1(11Z)/15:1(11Z)/16:1(11Z)/23:1(9Z)); catalysed by transacylase Taz1p (CENPK1137D_1833)

Proteins
Glycerol-3-phosphate O-acyltransferase 2 (GPT2, P36148); Glycerol-3-phosphate O-acyltransferase 1 (SCT1, P32784); acyl-CoA:lyso-phospholipid acyltransferase (ALE1, Q08548); Probable 1-acyl-sn-glycerol-3-phosphate acyltransferase (SLC1, P33333); Lipase 4 (TGL4, P36165); Lysophosphatidic acid:oleoyl-CoA acyltransferase 1 (LOA1, Q06508); Lipase 5 (TGL5, Q12043); CDP-diacylglycerol--glycerol-3-phosphate 3-phosphatidyltransferase (PGS1, P25578); Phosphatidate cytidylyltransferase, mitochondrial (TAM41, P53230); Phosphatidylglycerophosphatase GEP4, mitochondrial (GEP4, P38812); Protein UPS1, mitochondrial (UPS1, Q05776); Mitochondrial distribution and morphology protein 34 (MDM34, P53083); Phosphatidate cytidylyltransferase (CDS1, P38221); Mitochondrial distribution and morphology protein 35 (MDM35, O60200); Maintenance of mitochondrial morphology protein 1 (MMM1, P41800); Mitochondrial distribution and morphology protein 10 (MDM10, P18409); Mitochondrial distribution and morphology protein 12 (MDM12, Q92328); Cardiolipin synthase (CMP-forming) (CRD1, Q07560); lipase Cldp1 (CENPK1137D_3078, N1P9W4); transacylase Taz1p (CENPK1137D_1833, N1NWI7)

Metabolites
(2E)-Hexadecenoyl-CoA; 1-MLCL(0:0/16:0/16:0/16:0); 1-palmitoylglycerol 3-phosphate; 2-MLCL(16:0/16:0/16:0/0:0); CDP-DG(14:1(11Z)/15:1(11Z)); CDP-DG(16:1(11Z)/23:1(9Z)); CL(14:1(11Z)/15:1(11Z)/16:1(11Z)/23:1(9Z)); Coenzyme A; Cytidine monophosphate; Cytidine triphosphate; Glycerol 3-phosphate; Glycerone phosphate; Hydrogen Ion; NADP; NADPH; PA(14:1(11Z)/15:1(11Z)); PG(16:0/16:0); PGP(16:0/16:0); Palmityl-CoA; Phosphate; Pyrophosphate; Water

References
PMID 8196651, PMID 7961476, PMID 15210723, PMID 7476212, PMID 8789261, PMID 9169874, PMID 11544256, PMID 8196765, PMID 24374639, PMID 7608137, PMID 1332308, PMID 8972579, PMID 8203164